Lysine degradation in Bacteroides salyersiae (metagenomic species pangenome msp_0037)
Subsystem of Gut microbiome atlas model msp_0037, a genome-scale metabolic model of Bacteroides salyersiae (metagenomic species pangenome msp_0037). It holds 7 reactions.
The model file names no subsystems; reactions are grouped by the subsystem or pathway that their identifiers have in BiGG, VMH, KEGG or MetaCyc, so a group may be only a fragment of its pathway.

1. L-Lysine 2,3-aminomutase (rxn00321), EC 5.4.3.2
   L-Lysine <-> L-beta-Lysine  (cytosol)

2. L-Lysine carboxy-lyase (rxn00322), EC 4.1.1.18
   L-Lysine + H+ -> CO2 + Cadaverine  (cytosol)

3. Butanoyl-CoA:(acceptor) 2,3-oxidoreductase (rxn00868), EC 1.3.1.44, 1.3.99.2
   NADH + H+ + Crotonyl-CoA -> NAD + Butyryl-CoA  (cytosol)

4. Butanoyl-CoA:acetoacetate CoA-transferase (rxn00994), EC 2.8.3.9
   Butyryl-CoA + Acetoacetate <-> Butyrate + Acetoacetyl-CoA  (cytosol)

5. glutarate-semialdehyde:NAD+ oxidoreductase (rxn01729), EC 1.2.1.20
   H2O + NAD + 5-Oxopentanoate -> NADH + 2 H+ + Glutarate  (cytosol)

6. 4-Trimethylammoniobutanal:NAD+ 1-oxidoreductase (rxn02350), EC 1.2.1.3, 1.2.1.47
   H2O + NAD + 4-Trimethylammoniobutanal -> NADH + 2 H+ + gamma-butyrobetaine  (cytosol)

7. 5,10-Methylenetetrahydrofolate:glycine hydroxymethyltransferase (rxn02351), EC 2.1.2.1, 4.1.2.-
   Glycine + 4-Trimethylammoniobutanal <-> 3-Hydroxy-N6,N6,N6-trimethyl-L-lysine  (cytosol)